Pathway: Microbial metabolism in diverse environments - Clostridium botulinum B Eklund 17B (NRP)
KEGG pathway cbk01120
Organism: Clostridium botulinum B Eklund 17B (NRP) (Prokaryotes > Bacteria > Clostridia > Clostridium)
The steps and any description are KEGG's general ones. This genome's genes are matched to them by orthology.
Class: Pathway map

Pentose phosphate pathway, non-oxidative phase, fructose-6P => ribose-5P (module M00007, complete in this genome):
1) D-Fructose 6-phosphate + D-Glyceraldehyde 3-phosphate <=> D-Erythrose 4-phosphate + D-Xylulose 5-phosphate (R01067, EC 2.2.1.1). Catalysed by transketolase: CLL_A1583, CLL_A3355, CLL_A3356, CLL_A3528, CLL_A3529.
2) D-Erythrose 4-phosphate + D-Fructose 6-phosphate <=> Sedoheptulose 7-phosphate + D-Glyceraldehyde 3-phosphate. Sedoheptulose 7-phosphate + D-Glyceraldehyde 3-phosphate <=> D-Erythrose 4-phosphate + D-Fructose 6-phosphate (R08575, EC 2.2.1.2). Catalysed by transaldolase: CLL_A1586.
3) Sedoheptulose 7-phosphate + D-Glyceraldehyde 3-phosphate <=> D-Ribose 5-phosphate + D-Xylulose 5-phosphate (R01641, EC 2.2.1.1). Catalysed by transketolase: CLL_A1583, CLL_A3355, CLL_A3356, CLL_A3528, CLL_A3529.
4) D-Xylulose 5-phosphate <=> D-Ribulose 5-phosphate. D-Ribulose 5-phosphate <=> D-Xylulose 5-phosphate (R01529, EC 5.1.3.1). Catalysed by ribulose-phosphate 3-epimerase: rpe (CLL_A1223).
5) D-Ribulose 5-phosphate <=> D-Ribose 5-phosphate. D-Ribose 5-phosphate <=> D-Ribulose 5-phosphate (R01056, EC 5.3.1.6). Catalysed by ribose 5-phosphate isomerase B: rpiB (CLL_A0486).

Phosphate acetyltransferase-acetate kinase pathway, acetyl-CoA => acetate (module M00579, complete in this genome):
1) Acetyl-CoA <=> Acetyl phosphate. Acetyl-CoA + Orthophosphate <=> CoA + Acetyl phosphate (R00230, EC 2.3.1.8). Catalysed by phosphate acetyltransferase: pta (CLL_A1234); putative phosphotransacetylase: CLL_A1466.
2) Acetyl phosphate <=> Acetate. ATP + Acetate <=> ADP + Acetyl phosphate (R00315, EC 2.7.2.1). Catalysed by acetate kinase: ackA (CLL_A1235).

Reductive pentose phosphate cycle (Calvin cycle) (module M00165, partly present):
1) CO2 + D-Ribulose 1,5-bisphosphate <=> 3-Phospho-D-glycerate. Reaction R00024. No gene is listed for this step.
2) 3-Phospho-D-glycerate <=> 3-Phospho-D-glyceroyl phosphate. ATP + 3-Phospho-D-glycerate <=> ADP + 3-Phospho-D-glyceroyl phosphate (R01512, EC 2.7.2.3). Catalysed by phosphoglycerate kinase: pgk (CLL_A3065).
3) 3-Phospho-D-glyceroyl phosphate <=> D-Glyceraldehyde 3-phosphate. D-Glyceraldehyde 3-phosphate + Orthophosphate + NAD+ <=> 3-Phospho-D-glyceroyl phosphate + NADH + H+ (R01061, EC 1.2.1.12). Catalysed by glyceraldehyde 3-phosphate dehydrogenase (phosphorylating): gap (CLL_A3066).
4) D-Glyceraldehyde 3-phosphate <=> Glycerone phosphate (R01015, EC 5.3.1.1). Catalysed by triosephosphate isomerase (TIM): tpiA (CLL_A3064).
5) D-Glyceraldehyde 3-phosphate + Glycerone phosphate <=> D-Fructose 1,6-bisphosphate. D-Fructose 1,6-bisphosphate <=> Glycerone phosphate + D-Glyceraldehyde 3-phosphate (R01068, EC 4.1.2.13). Catalysed by fructose-bisphosphate aldolase, class II: CLL_A1301, fba (CLL_A3113).
6) D-Fructose 1,6-bisphosphate <=> D-Fructose 6-phosphate. D-Fructose 1,6-bisphosphate + H2O <=> D-Fructose 6-phosphate + Orthophosphate (R00762, EC 3.1.3.11). Catalysed by fructose-1,6-bisphosphatase III: fbp (CLL_A2533).
7) D-Fructose 6-phosphate + D-Glyceraldehyde 3-phosphate <=> D-Erythrose 4-phosphate + D-Xylulose 5-phosphate. Reaction R01067 (CLL_A1583, CLL_A3355, CLL_A3356, CLL_A3528, CLL_A3529), as in step 1 of module M00007.
8) D-Erythrose 4-phosphate + Glycerone phosphate <=> Sedoheptulose 1,7-bisphosphate. Sedoheptulose 1,7-bisphosphate <=> Glycerone phosphate + D-Erythrose 4-phosphate (R01829, EC 4.1.2.13). Catalysed by fructose-bisphosphate aldolase, class II: CLL_A1301, fba.
9) From the product of step 7: D-Erythrose 4-phosphate + D-Fructose 6-phosphate <=> Sedoheptulose 7-phosphate + D-Glyceraldehyde 3-phosphate. Reaction R08575 (CLL_A1586), as in step 2 of module M00007.
10) From the product of step 8: Sedoheptulose 1,7-bisphosphate <=> Sedoheptulose 7-phosphate. Reaction R01845. No gene is listed for this step.
11) Sedoheptulose 7-phosphate + D-Glyceraldehyde 3-phosphate <=> D-Ribose 5-phosphate + D-Xylulose 5-phosphate. Reaction R01641 (CLL_A1583, CLL_A3355, CLL_A3356, CLL_A3528, CLL_A3529), as in step 3 of module M00007.
12) D-Ribose 5-phosphate <=> D-Ribulose 5-phosphate. Reaction R01056 (rpiB), as in step 5 of module M00007.
13) From the product of step 11: D-Xylulose 5-phosphate <=> D-Ribulose 5-phosphate. Reaction R01529 (rpe), as in step 4 of module M00007.
14) D-Ribulose 5-phosphate <=> D-Ribulose 1,5-bisphosphate. Reaction R01523. No gene is listed for this step.

Pentose phosphate pathway (Pentose phosphate cycle) (module M00004, partly present):
1) beta-D-Glucose 6-phosphate <=> D-Glucono-1,5-lactone 6-phosphate. Reaction R02736 or R10907. No gene is listed for this step.
2) D-Glucono-1,5-lactone 6-phosphate <=> 6-Phospho-D-gluconate. D-Glucono-1,5-lactone 6-phosphate + H2O <=> 6-Phospho-D-gluconate (R02035, EC 3.1.1.31). Catalysed by 6-phosphogluconolactonase: CLL_A2914.
3) 6-Phospho-D-gluconate <=> D-Ribulose 5-phosphate. 6-Phospho-D-gluconate + NADP+ <=> D-Ribulose 5-phosphate + CO2 + NADPH + H+ (R01528, EC 1.1.1.44). Catalysed by 6-phosphogluconate dehydrogenase: gnd (CLL_A1312). Alternatively: 6-Phospho-D-gluconate + NAD+ <=> D-Ribulose 5-phosphate + CO2 + NADH + H+ (R10221, EC 1.1.1.343). Catalysed by 6-phosphogluconate dehydrogenase: gnd.
4) D-Ribulose 5-phosphate <=> D-Xylulose 5-phosphate. Reaction R01529 (rpe), as in step 4 of module M00007.
5) From the product of step 3: D-Ribulose 5-phosphate <=> D-Ribose 5-phosphate. Reaction R01056 (rpiB), as in step 5 of module M00007.
6) D-Ribose 5-phosphate + D-Xylulose 5-phosphate <=> Sedoheptulose 7-phosphate + D-Glyceraldehyde 3-phosphate. Reaction R01641 (CLL_A1583, CLL_A3355, CLL_A3356, CLL_A3528, CLL_A3529), as in step 3 of module M00007.
7) Sedoheptulose 7-phosphate + D-Glyceraldehyde 3-phosphate <=> D-Erythrose 4-phosphate + D-Fructose 6-phosphate. Reaction R08575 (CLL_A1586), as in step 2 of module M00007.
8) D-Erythrose 4-phosphate + D-Xylulose 5-phosphate <=> D-Fructose 6-phosphate + D-Glyceraldehyde 3-phosphate. Reaction R01067 (CLL_A1583, CLL_A3355, CLL_A3356, CLL_A3528, CLL_A3529), as in step 1 of module M00007.
9) D-Fructose 6-phosphate <=> alpha-D-Glucose 6-phosphate. alpha-D-Glucose 6-phosphate <=> D-Fructose 6-phosphate (R13199, EC 5.3.1.9). Catalysed by glucose-6-phosphate isomerase: pgi (CLL_A0403).
10) alpha-D-Glucose 6-phosphate <=> beta-D-Glucose 6-phosphate (R02739, EC 5.3.1.9). Catalysed by glucose-6-phosphate isomerase: pgi.

Ascorbate degradation, ascorbate => D-xylulose-5P (module M00550, partly present):
1) Ascorbate <=> L-Ascorbate 6-phosphate. Protein N(pi)-phospho-L-histidine + Ascorbate <=> Protein histidine + L-Ascorbate 6-phosphate (R07671, EC 2.7.1.194). Catalysed by ascorbate PTS system EIIA or EIIAB component: CLL_A3266, CLL_A3532; ascorbate PTS system EIIB component: CLL_A3264, CLL_A3531; ascorbate PTS system EIIC component: CLL_A3265, CLL_A3530.
2) L-Ascorbate 6-phosphate <=> 3-Dehydro-L-gulonate 6-phosphate. L-Ascorbate 6-phosphate + H2O <=> 3-Dehydro-L-gulonate 6-phosphate (R07677, EC 3.1.1.-). Catalysed by L-ascorbate 6-phosphate lactonase: CLL_A3267.
3) 3-Dehydro-L-gulonate 6-phosphate <=> L-Xylulose 5-phosphate. Reaction R07125. No gene is listed for this step.
4) L-Xylulose 5-phosphate <=> L-Ribulose 5-phosphate. L-Ribulose 5-phosphate <=> L-Xylulose 5-phosphate (R03244, EC 5.1.3.22). Catalysed by L-ribulose-5-phosphate 3-epimerase: CLL_A3261.
5) L-Ribulose 5-phosphate <=> D-Xylulose 5-phosphate (R05850, EC 5.1.3.4). Catalysed by L-ribulose-5-phosphate 4-epimerase: araD (CLL_A3262).

Further reactions:
- Acetyl-CoA <=> Malonyl-CoA. ATP + Acetyl-CoA + HCO3- <=> ADP + Orthophosphate + Malonyl-CoA (R00742, EC 6.4.1.2). Catalysed by acetyl-CoA carboxylase, biotin carboxylase subunit: accC (CLL_A1154); acetyl-CoA carboxylase carboxyl transferase subunit alpha: accA (CLL_A1156); acetyl-CoA carboxylase carboxyl transferase subunit beta: accD (CLL_A1155); acetyl-CoA carboxylase biotin carboxyl carrier protein: accB (CLL_A1152).
- Fumarate <=> (S)-Malate. (S)-Malate <=> Fumarate + H2O (R01082, EC 4.2.1.2). Catalysed by fumarate hydratase subunit alpha: CLL_A0278; fumarate hydratase subunit beta: fumB (CLL_A0279).
- Acetoacetyl-CoA <=> Acetyl-CoA. 2 Acetyl-CoA <=> CoA + Acetoacetyl-CoA (R00238, EC 2.3.1.9). Catalysed by acetyl-CoA C-acetyltransferase: CLL_A0490.
- Acetaldehyde <=> Acetyl-CoA. Acetaldehyde + CoA + NAD+ <=> Acetyl-CoA + NADH + H+ (R00228, EC 1.2.1.10). Catalysed by acetaldehyde dehydrogenase (acetylating): CLL_A1465.
- Acetyl-CoA <=> Pyruvate. 2 Reduced ferredoxin + Acetyl-CoA + CO2 + 2 H+ <=> 2 Oxidized ferredoxin + Pyruvate + CoA (R01196, EC 1.2.7.1). Catalysed by pyruvate-ferredoxin/flavodoxin oxidoreductase: nifJ (CLL_A0790), nifJ (CLL_A2353).
- Acetyl-CoA <=> Pyruvate. Pyruvate + CoA + Oxidized flavodoxin <=> Acetyl-CoA + CO2 + Reduced flavodoxin (R10866, EC 1.2.8.1). Catalysed by pyruvate-ferredoxin/flavodoxin oxidoreductase: nifJ.
- Pyruvate <=> Phosphoenolpyruvate. ATP + Pyruvate + Orthophosphate <=> AMP + Phosphoenolpyruvate + Diphosphate (R00206, EC 2.7.9.1). Catalysed by pyruvate, orthophosphate dikinase: ppdK (CLL_A0910).
- Pyruvate <=> Oxaloacetate. ATP + Pyruvate + HCO3- <=> ADP + Orthophosphate + Oxaloacetate (R00344, EC 6.4.1.1). Catalysed by pyruvate carboxylase: pyc (CLL_A1699).
- 2-Oxoglutarate <=> Isocitrate. Isocitrate + NADP+ <=> 2-Oxoglutarate + CO2 + NADPH + H+ (R00267, EC 1.1.1.42). Catalysed by isocitrate dehydrogenase: CLL_A2649.
- Isocitrate <=> cis-Aconitate. Isocitrate <=> cis-Aconitate + H2O (R01900, EC 4.2.1.3). Catalysed by aconitate hydratase: CLL_A0129.
- cis-Aconitate <=> Citrate. Citrate <=> cis-Aconitate + H2O (R01325, EC 4.2.1.3). Catalysed by aconitate hydratase: CLL_A0129.
- Isocitrate <=> Oxalosuccinate. Isocitrate + NADP+ <=> Oxalosuccinate + NADPH + H+ (R01899, EC 1.1.1.42). Catalysed by isocitrate dehydrogenase: CLL_A2649.
- Oxalosuccinate <=> 2-Oxoglutarate. Oxalosuccinate <=> 2-Oxoglutarate + CO2 (R00268, EC 1.1.1.42). Catalysed by isocitrate dehydrogenase: CLL_A2649.
- 2-Oxoglutarate <=> L-Glutamate. L-Glutamate + NADP+ + H2O <=> 2-Oxoglutarate + Ammonia + NADPH + H+ (R00248, EC 1.4.1.13, 1.4.1.4). Catalysed by glutamate dehydrogenase (NADP+): gluD (CLL_A0779); glutamate synthase (NADPH) large chain: gltA (CLL_A1048); glutamate synthase (NADPH) small chain: gltA (CLL_A0666), gltD (CLL_A1049), gltA (CLL_A3048), gltA (CLL_A3213).
- Glycine <=> L-Serine. 5,10-Methylenetetrahydrofolate + Glycine + H2O <=> Tetrahydrofolate + L-Serine (R00945, EC 2.1.2.1). Catalysed by glycine hydroxymethyltransferase: glyA (CLL_A1084).
- D-Glycerate <=> 2-Phospho-D-glycerate. D-Glycerate + ATP <=> 2-Phospho-D-glycerate + ADP (R08572, EC 2.7.1.165). Catalysed by glycerate 2-kinase: glxK (CLL_A2354).
- 2-Phospho-D-glycerate <=> Phosphoenolpyruvate. 2-Phospho-D-glycerate <=> Phosphoenolpyruvate + H2O (R00658, EC 4.2.1.11). Catalysed by enolase 1/2/3: eno (CLL_A3055).
- (3S)-3-Hydroxyadipyl-CoA <=> 3-Oxoadipyl-CoA. (3S)-3-Hydroxyadipyl-CoA + NAD+ <=> 3-Oxoadipyl-CoA + NADH + H+ (R06941, EC 1.1.1.157). Catalysed by 3-hydroxybutyryl-CoA dehydrogenase: hbd (CLL_A0377).
- Formate + Tetrahydrofolate <=> 10-Formyltetrahydrofolate. Tetrahydrofolate + Formate + ATP <=> ADP + Orthophosphate + 10-Formyltetrahydrofolate (R00943, EC 6.3.4.3). Catalysed by formate--tetrahydrofolate ligase: fhs (CLL_A0173).
- 10-Formyltetrahydrofolate <=> 5,10-Methenyltetrahydrofolate. 5,10-Methenyltetrahydrofolate + H2O <=> 10-Formyltetrahydrofolate + H+ (R01655, EC 3.5.4.9). Catalysed by methylenetetrahydrofolate dehydrogenase (NADP+) / methenyltetrahydrofolate cyclohydrolase: folD (CLL_A2405).
- 5,10-Methenyltetrahydrofolate <=> 5,10-Methylenetetrahydrofolate. 5,10-Methylenetetrahydrofolate + NADP+ <=> 5,10-Methenyltetrahydrofolate + NADPH (R01220, EC 1.5.1.5). Catalysed by methylenetetrahydrofolate dehydrogenase (NADP+) / methenyltetrahydrofolate cyclohydrolase: folD.
- 5,10-Methylenetetrahydrofolate <=> 5-Methyltetrahydrofolate. 5-Methyltetrahydrofolate + NAD+ <=> 5,10-Methylenetetrahydrofolate + NADH + H+ (R07168, EC 1.5.1.54). Catalysed by methylenetetrahydrofolate reductase (NADH): metF (CLL_A2856).
- (2R)-O-Phospho-3-sulfolactate <=> (2R)-3-Sulfolactate. (2R)-O-Phospho-3-sulfolactate + H2O <=> (2R)-3-Sulfolactate + Orthophosphate (R05789, EC 3.1.3.71). Catalysed by 2-phosphosulfolactate phosphatase: CLL_A0084.
- L-Aspartate <=> 4-Phospho-L-aspartate. ATP + L-Aspartate <=> ADP + 4-Phospho-L-aspartate (R00480, EC 2.7.2.4). Catalysed by aspartate kinase: CLL_A1047, dapG (CLL_A1282).
- 4-Phospho-L-aspartate <=> L-Aspartate 4-semialdehyde. L-Aspartate 4-semialdehyde + Orthophosphate + NADP+ <=> 4-Phospho-L-aspartate + NADPH + H+ (R02291, EC 1.2.1.11). Catalysed by aspartate-semialdehyde dehydrogenase: asd (CLL_A2485).
- Glycerone <=> Glycerone phosphate. ATP + Glycerone <=> ADP + Glycerone phosphate (R01011, EC 2.7.1.29). Catalysed by triose/dihydroxyacetone kinase / FAD-AMP lyase (cyclizing): dhaKL (CLL_A0538).
- D-Fructose 6-phosphate <=> D-Fructose 1,6-bisphosphate. ATP + D-Fructose 6-phosphate <=> ADP + D-Fructose 1,6-bisphosphate (R00756, EC 2.7.1.11). Catalysed by 6-phosphofructokinase 1: pfkA (CLL_A3337); ATP-dependent phosphofructokinase / diphosphate-dependent phosphofructokinase: CLL_A0769.
- Sulfite <=> Hydrogen sulfide. Hydrogen sulfide + 3 NADP+ + 3 H2O <=> Sulfite + 3 NADPH + 3 H+ (R00858, EC 1.8.1.2). Catalysed by anaerobic sulfite reductase subunit C: asrC (CLL_A3039); anaerobic sulfite reductase subunit A: asrA (CLL_A3041); anaerobic sulfite reductase subunit B: asrB (CLL_A3040).
- Nitrite <=> Ammonia. Ammonia + 2 H2O + 6 Oxidized ferredoxin <=> Nitrite + 6 Reduced ferredoxin + 6 H+ (R00790, EC 1.7.7.1). Catalysed by ferredoxin-nitrite reductase: CLL_A0893.
- Acetaldehyde <=> Acetate. Acetaldehyde + NAD+ + H2O <=> Acetate + NADH + H+ (R00710, EC 1.2.1.3). Catalysed by aldehyde dehydrogenase (NAD+): CLL_A1665.
- Acetate <=> Acetyl-CoA. ATP + Acetate + CoA <=> ADP + Acetyl-CoA + Orthophosphate (R00229, EC 6.2.1.13). Catalysed by acetate---CoA ligase (ADP-forming) subunit alpha: CLL_A1114.
- Pyruvate <=> Phosphoenolpyruvate. ATP + Pyruvate <=> ADP + Phosphoenolpyruvate (R00200, EC 2.7.1.40). Catalysed by pyruvate kinase: pyk (CLL_A0557), CLL_A2841, pyk (CLL_A3336).
- Pyruvate <=> Acetyl-CoA. Pyruvate + CoA + NAD+ <=> Acetyl-CoA + CO2 + NADH + H+ (R00209, EC 1.2.1.104). Catalysed by dihydrolipoyl dehydrogenase: lpdA (CLL_A3389).
- Pyruvate <=> Acetyl-CoA. Acetyl-CoA + Formate <=> CoA + Pyruvate (R00212, EC 2.3.1.54). Catalysed by formate C-acetyltransferase: pflB (CLL_A2573).
- (S)-3-Hydroxybutanoyl-CoA <=> Acetoacetyl-CoA. (S)-3-Hydroxybutanoyl-CoA + NADP+ <=> Acetoacetyl-CoA + NADPH + H+ (R01976, EC 1.1.1.157). Catalysed by 3-hydroxybutyryl-CoA dehydrogenase: hbd.
- L-Glutamate <=> L-Glutamine. 2 L-Glutamate + NADP+ <=> L-Glutamine + 2-Oxoglutarate + NADPH + H+ (R00114, EC 1.4.1.13). Catalysed by glutamate synthase (NADPH) large chain: gltA; glutamate synthase (NADPH) small chain: gltA, gltD.
- 2-Oxoglutarate <=> Succinyl-CoA. 2-Oxoglutarate + CoA + NAD+ <=> Succinyl-CoA + CO2 + NADH + H+ (R08549, EC 1.2.1.105). Catalysed by dihydrolipoyl dehydrogenase: lpdA.
- L-Glutamate <=> L-Glutamyl-tRNA(Glu). tRNA(Glu) + L-Glutamate + ATP <=> L-Glutamyl-tRNA(Glu) + Diphosphate + AMP (R05578, EC 6.1.1.17, 6.1.1.24). Catalysed by glutamyl-tRNA synthetase: gltX (CLL_A2555).
- L-Glutamyl-tRNA(Glu) <=> (S)-4-Amino-5-oxopentanoate. L-Glutamyl-tRNA(Glu) + NADPH + H+ <=> (S)-4-Amino-5-oxopentanoate + tRNA(Glu) + NADP+ (R04109, EC 1.2.1.70). Catalysed by glutamyl-tRNA reductase: hemA (CLL_A2909).
- (S)-4-Amino-5-oxopentanoate <=> 5-Aminolevulinate. 5-Aminolevulinate <=> (S)-4-Amino-5-oxopentanoate (R02272, EC 5.4.3.8). Catalysed by glutamate-1-semialdehyde 2,1-aminomutase: hemL (CLL_A2904).
- 5-Aminolevulinate <=> Porphobilinogen. 2 5-Aminolevulinate <=> Porphobilinogen + 2 H2O (R00036, EC 4.2.1.24). Catalysed by porphobilinogen synthase: hemB (CLL_A2905).
- Porphobilinogen <=> Hydroxymethylbilane. 4 Porphobilinogen + H2O <=> Hydroxymethylbilane + 4 Ammonia (R00084, EC 2.5.1.61). Catalysed by hydroxymethylbilane synthase: hemC (CLL_A2907).
- Hydroxymethylbilane <=> Uroporphyrinogen III. Hydroxymethylbilane <=> Uroporphyrinogen III + H2O (R03165, EC 4.2.1.75). Catalysed by uroporphyrinogen III methyltransferase / synthase: CLL_A2906.
- Uroporphyrinogen III <=> Precorrin 2. 2 S-Adenosyl-L-methionine + Uroporphyrinogen III <=> 2 S-Adenosyl-L-homocysteine + Precorrin 2 (R03194, EC 2.1.1.107). Catalysed by uroporphyrinogen III methyltransferase / synthase: CLL_A2906.
- 3-Phospho-D-glycerate <=> 3-Phosphonooxypyruvate. 3-Phospho-D-glycerate + NAD+ <=> 3-Phosphonooxypyruvate + NADH + H+ (R01513, EC 1.1.1.95). Catalysed by D-3-phosphoglycerate dehydrogenase / 2-oxoglutarate reductase: CLL_A3438.
- D-Glyceraldehyde 3-phosphate <=> 3-Phospho-D-glycerate. D-Glyceraldehyde 3-phosphate + NADP+ + H2O <=> 3-Phospho-D-glycerate + NADPH + H+ (R01058, EC 1.2.1.9). Catalysed by glyceraldehyde-3-phosphate dehydrogenase (NADP+): gapN (CLL_A2040).
- Glycerone phosphate <=> Methylglyoxal. Glycerone phosphate <=> Methylglyoxal + Orthophosphate (R01016, EC 4.2.3.3). Catalysed by methylglyoxal synthase: mgsA (CLL_A0571).
- D-Fructose 6-phosphate <=> D-Fructose 1,6-bisphosphate. Diphosphate + D-Fructose 6-phosphate <=> Orthophosphate + D-Fructose 1,6-bisphosphate (R00764, EC 2.7.1.90). Catalysed by ATP-dependent phosphofructokinase / diphosphate-dependent phosphofructokinase: CLL_A0769.
- D-Ribose 5-phosphate <=> 5-Phospho-alpha-D-ribose 1-diphosphate. ATP + D-Ribose 5-phosphate <=> AMP + 5-Phospho-alpha-D-ribose 1-diphosphate (R01049, EC 2.7.6.1). Catalysed by ribose-phosphate pyrophosphokinase: prsA (CLL_A0149), CLL_A1659, CLL_A2222.
- L-Serine <=> O-Acetyl-L-serine. L-Serine + Acetyl-CoA <=> O-Acetyl-L-serine + CoA (R00586, EC 2.3.1.30). Catalysed by serine O-acetyltransferase: cysE (CLL_A3079).
- Hydrogen sulfide + O-Acetyl-L-serine <=> Acetate + L-Cysteine. O-Acetyl-L-serine + Hydrogen sulfide <=> L-Cysteine + Acetate (R00897, EC 2.5.1.47). Catalysed by cysteine synthase: CLL_A1571, cysK (CLL_A3080), CLL_A3318.
- L-Serine <=> 5,10-Methylenetetrahydromethanopterin. L-Serine + 5,6,7,8-Tetrahydromethanopterin <=> 5,10-Methylenetetrahydromethanopterin + Glycine + H2O (R09099, EC 2.1.2.1). Catalysed by glycine hydroxymethyltransferase: glyA.
- 2-Phospho-D-glycerate <=> 3-Phospho-D-glycerate (R01518, EC 5.4.2.12). Catalysed by 2,3-bisphosphoglycerate-independent phosphoglycerate mutase: gpmI (CLL_A3058).
- alpha-D-Glucose 6-phosphate <=> beta-D-Fructose 6-phosphate (R02740, EC 5.3.1.9). Catalysed by glucose-6-phosphate isomerase: pgi.
- D-Gluconic acid <=> 6-Phospho-D-gluconate. ATP + D-Gluconic acid <=> ADP + 6-Phospho-D-gluconate (R01737, EC 2.7.1.12). Catalysed by gluconokinase: gntK (CLL_A1310).
- L-Aspartate 4-semialdehyde <=> (2S,4S)-4-Hydroxy-2,3,4,5-tetrahydrodipicolinate. L-Aspartate 4-semialdehyde + Pyruvate <=> (2S,4S)-4-Hydroxy-2,3,4,5-tetrahydrodipicolinate + H2O (R10147, EC 4.3.3.7). Catalysed by 4-hydroxy-tetrahydrodipicolinate synthase: dapA (CLL_A2486), dapA (CLL_A3477).
- Xanthine <=> Urate. Xanthine + NAD+ + H2O <=> Urate + NADH + H+ (R02103, EC 1.17.1.4). Catalysed by xanthine dehydrogenase molybdenum-binding subunit: CLL_A0636; xanthine dehydrogenase FAD-binding subunit: CLL_A0637; xanthine dehydrogenase iron-sulfur-binding subunit: CLL_A0638.
- Ammonia <=> L-Glutamine. ATP + L-Glutamate + Ammonia <=> ADP + Orthophosphate + L-Glutamine (R00253, EC 6.3.1.2). Catalysed by glutamine synthetase: CLL_A0073.
- 3'-Phosphoadenylyl sulfate <=> Adenylyl sulfate. 3'-Phosphoadenylyl sulfate + H2O <=> Adenylyl sulfate + Orthophosphate (R00508, EC 3.1.3.7). Catalysed by bifunctional oligoribonuclease and PAP phosphatase NrnA: CLL_A1275.
- Hydrogen sulfide <=> Sulfite. Sulfite + 3 NADH + 3 H+ <=> Hydrogen sulfide + 3 NAD+ + 3 H2O (R10146). Catalysed by anaerobic sulfite reductase subunit C: asrC; anaerobic sulfite reductase subunit A: asrA; anaerobic sulfite reductase subunit B: asrB.
- Hydrogen sulfide <=> Sulfur. Hydrogen sulfide + NAD+ <=> Sulfur + NADH + H+ (R10419, EC 1.8.1.18). Catalysed by CoA-dependent NAD(P)H sulfur oxidoreductase: CLL_A3031.
- Hydrogen sulfide <=> Sulfur. Hydrogen sulfide + NADP+ <=> Sulfur + NADPH + H+ (R10438, EC 1.8.1.18). Catalysed by CoA-dependent NAD(P)H sulfur oxidoreductase: CLL_A3031.
- Carbamoyl phosphate <=> Ammonia + CO2. ATP + Ammonia + HCO3- <=> ADP + Carbamoyl phosphate + H2O (R00150, EC 2.7.2.2). Catalysed by carbamate kinase: arcC (CLL_A0624).
- D-Glucose 1-phosphate <=> UDP-glucose. UTP + D-Glucose 1-phosphate <=> Diphosphate + UDP-glucose (R00289, EC 2.7.7.9). Catalysed by UTP--glucose-1-phosphate uridylyltransferase: galU (CLL_A3172).
- D-Fructose 1-phosphate <=> Glycerone phosphate. D-Fructose 1-phosphate <=> Glycerone phosphate + D-Glyceraldehyde (R02568, EC 4.1.2.13). Catalysed by fructose-bisphosphate aldolase, class II: CLL_A1301, fba.
- beta-D-Glucose <=> beta-D-Glucose 6-phosphate. ATP + beta-D-Glucose <=> ADP + beta-D-Glucose 6-phosphate (R01600, EC 2.7.1.2). Catalysed by glucokinase: CLL_A2056, CLL_A3397.
- alpha-D-Glucose <=> alpha-D-Glucose 6-phosphate. ATP + alpha-D-Glucose <=> ADP + alpha-D-Glucose 6-phosphate (R01786, EC 2.7.1.2). Catalysed by glucokinase: CLL_A2056, CLL_A3397.
- D-Glucose 1-phosphate <=> alpha-D-Glucose 6-phosphate (R00959, EC 5.4.2.2). Catalysed by phosphoglucomutase: CLL_A2461.
- Butanal <=> Butanoyl-CoA. Butanal + CoA + NAD+ <=> Butanoyl-CoA + NADH + H+ (R01172, EC 1.2.1.10). Catalysed by acetaldehyde dehydrogenase (acetylating): CLL_A1465.
- Butanoyl-CoA <=> Crotonoyl-CoA. Butanoyl-CoA + FAD <=> FADH2 + Crotonoyl-CoA (R01175, EC 1.3.8.1). Catalysed by butyryl-CoA dehydrogenase: bcd (CLL_A0374), CLL_A1365, CLL_A1988.
- myo-Inositol <=> 2,4,6/3,5-Pentahydroxycyclohexanone. myo-Inositol + NAD+ <=> 2,4,6/3,5-Pentahydroxycyclohexanone + NADH + H+ (R01183, EC 1.1.1.18). Catalysed by myo-inositol 2-dehydrogenase / D-chiro-inositol 1-dehydrogenase: CLL_A1305.
- 2,4,6/3,5-Pentahydroxycyclohexanone <=> 3D-3,5/4-Trihydroxycyclohexane-1,2-dione. 2,4,6/3,5-Pentahydroxycyclohexanone <=> 3D-3,5/4-Trihydroxycyclohexane-1,2-dione + H2O (R02782, EC 4.2.1.44). Catalysed by inosose dehydratase: CLL_A1306.
- 3D-3,5/4-Trihydroxycyclohexane-1,2-dione <=> 5-Deoxy-D-glucuronate. 3D-3,5/4-Trihydroxycyclohexane-1,2-dione + H2O <=> 5-Deoxy-D-glucuronate (R08603, EC 3.7.1.22). Catalysed by 3D-(3,5/4)-trihydroxycyclohexane-1,2-dione acylhydrolase (decyclizing): CLL_A1304.
- 5-Deoxy-D-glucuronate <=> 2-Deoxy-5-keto-D-gluconic acid (R08503, EC 5.3.1.30). Catalysed by 5-deoxy-glucuronate isomerase: CLL_A1303.
- 2-Deoxy-5-keto-D-gluconic acid <=> 2-Deoxy-5-keto-D-gluconic acid 6-phosphate. 2-Deoxy-5-keto-D-gluconic acid + ATP <=> 2-Deoxy-5-keto-D-gluconic acid 6-phosphate + ADP (R05661, EC 2.7.1.92). Catalysed by 5-dehydro-2-deoxygluconokinase: CLL_A1302.
- L-Homoserine <=> O-Phospho-L-homoserine. ATP + L-Homoserine <=> ADP + O-Phospho-L-homoserine (R01771, EC 2.7.1.39). Catalysed by homoserine kinase: thrB (CLL_A2897).
- O-Phospho-L-homoserine <=> L-Threonine. O-Phospho-L-homoserine + H2O <=> L-Threonine + Orthophosphate (R01466, EC 4.2.3.1). Catalysed by threonine synthase: thrC (CLL_A2898).
- L-Homoserine <=> L-Aspartate 4-semialdehyde. L-Homoserine + NAD+ <=> L-Aspartate 4-semialdehyde + NADH + H+ (R01773, EC 1.1.1.3). Catalysed by homoserine dehydrogenase: hom (CLL_A1041).
- L-Homoserine <=> L-Aspartate 4-semialdehyde. L-Homoserine + NADP+ <=> L-Aspartate 4-semialdehyde + NADPH + H+ (R01775, EC 1.1.1.3). Catalysed by homoserine dehydrogenase: hom.
- L-Homoserine <=> O-Succinyl-L-homoserine. Succinyl-CoA + L-Homoserine <=> CoA + O-Succinyl-L-homoserine (R01777, EC 2.3.1.46). Catalysed by homoserine O-succinyltransferase/O-acetyltransferase: metA (CLL_A2913).
- (S)-Lactate <=> Pyruvate. (S)-Lactate + NAD+ <=> Pyruvate + NADH + H+ (R00703, EC 1.1.1.27). Catalysed by L-lactate dehydrogenase: ldh (CLL_A2569), CLL_A3511.
- LL-2,6-Diaminoheptanedioate <=> meso-2,6-Diaminoheptanedioate (R02735, EC 5.1.1.7). Catalysed by diaminopimelate epimerase: dapF (CLL_A2428).
- meso-2,6-Diaminoheptanedioate <=> L-Lysine. meso-2,6-Diaminoheptanedioate <=> L-Lysine + CO2 (R00451, EC 4.1.1.20). Catalysed by diaminopimelate decarboxylase: lysA (CLL_A3286).
- D-Fructose <=> D-Fructose 1-phosphate. Protein N(pi)-phospho-L-histidine + D-Fructose <=> Protein histidine + D-Fructose 1-phosphate (R03232, EC 2.7.1.202). Catalysed by fructose PTS system EIIBC or EIIC component: CLL_A2126, CLL_A2296.
- Butanal <=> 1-Butanol. Butanal + NADH + H+ <=> 1-Butanol + NAD+ (R03544, EC 1.1.1.-). Catalysed by butanol dehydrogenase: bdhA (CLL_A2510).
- Butanal <=> 1-Butanol. Butanal + NADPH + H+ <=> 1-Butanol + NADP+ (R03545, EC 1.1.1.-). Catalysed by butanol dehydrogenase: bdhA.
- D-Allose 6-phosphate <=> D-Allulose 6-phosphate (R09030, EC 5.3.1.6). Catalysed by ribose 5-phosphate isomerase B: rpiB.
- 2,3,4,5-Tetrahydrodipicolinate <=> (2S,4S)-4-Hydroxy-2,3,4,5-tetrahydrodipicolinate. 2,3,4,5-Tetrahydrodipicolinate + NAD+ + H2O <=> (2S,4S)-4-Hydroxy-2,3,4,5-tetrahydrodipicolinate + NADH + H+ (R04198, EC 1.17.1.8). Catalysed by 4-hydroxy-tetrahydrodipicolinate reductase: dapB (CLL_A2487).
- 2,3,4,5-Tetrahydrodipicolinate <=> (2S,4S)-4-Hydroxy-2,3,4,5-tetrahydrodipicolinate. 2,3,4,5-Tetrahydrodipicolinate + NADP+ + H2O <=> (2S,4S)-4-Hydroxy-2,3,4,5-tetrahydrodipicolinate + NADPH + H+ (R04199, EC 1.17.1.8). Catalysed by 4-hydroxy-tetrahydrodipicolinate reductase: dapB.
- 2,3,4,5-Tetrahydrodipicolinate <=> N-Succinyl-2-L-amino-6-oxoheptanedioate. Succinyl-CoA + 2,3,4,5-Tetrahydrodipicolinate + H2O <=> CoA + N-Succinyl-2-L-amino-6-oxoheptanedioate (R04365, EC 2.3.1.117). Catalysed by 2,3,4,5-tetrahydropyridine-2,6-dicarboxylate N-succinyltransferase: dapD (CLL_A2496).
- N-Succinyl-LL-2,6-diaminoheptanedioate <=> N-Succinyl-2-L-amino-6-oxoheptanedioate. N-Succinyl-LL-2,6-diaminoheptanedioate + 2-Oxoglutarate <=> N-Succinyl-2-L-amino-6-oxoheptanedioate + L-Glutamate (R04475, EC 2.6.1.17). Catalysed by acetylornithine/N-succinyldiaminopimelate aminotransferase: CLL_A3119.
- Chloroacetaldehyde <=> Chloroacetic acid. Chloroacetaldehyde + NAD+ + H2O <=> Chloroacetic acid + NADH + H+ (R05286, EC 1.2.1.3). Catalysed by aldehyde dehydrogenase (NAD+): CLL_A1665.
- trans-3-Chloroallyl aldehyde <=> trans-3-Chloroacrylic acid. trans-3-Chloroallyl aldehyde + H2O <=> trans-3-Chloroacrylic acid + 2 H+ (R05237, EC 1.2.1.3). Catalysed by aldehyde dehydrogenase (NAD+): CLL_A1665.
- cis-3-Chloroallyl aldehyde <=> cis-3-Chloroacrylic acid. cis-3-Chloroallyl aldehyde + H2O <=> cis-3-Chloroacrylic acid + 2 H+ (R05238, EC 1.2.1.3). Catalysed by aldehyde dehydrogenase (NAD+): CLL_A1665.
- Phenylpropanoate <=> trans-Cinnamate. Phenylpropanoate + NAD+ <=> trans-Cinnamate + NADH + H+ (R02252, EC 1.3.1.31). Catalysed by 2-enoate reductase: enr (CLL_A1978).
- Lactoyl-CoA <=> (S)-Lactate. Lactoyl-CoA + Acetate <=> (S)-Lactate + Acetyl-CoA (R05508, EC 2.8.3.1). Catalysed by propionate CoA-transferase: CLL_A1989.
- 3-Hydroxy-5-oxohexanoate <=> 3-Hydroxy-5-oxohexanoyl-CoA. 3-Hydroxy-5-oxohexanoate + Acetyl-CoA <=> 3-Hydroxy-5-oxohexanoyl-CoA + Acetate (R07832, EC 2.8.3.8). Catalysed by acetate CoA/acetoacetate CoA-transferase alpha subunit: CLL_A0698, CLL_A2133; acetate CoA/acetoacetate CoA-transferase beta subunit: CLL_A0699, CLL_A2132.
- 2,4-Diamino-6-nitrotoluene <=> 2,4-Diamino-6-hydroxylaminotoluene (R08034, EC 1.12.99.6). Catalysed by hydrogenase large subunit: hupL (CLL_A2007); hydrogenase small subunit: hupS (CLL_A2008).
- 1D-chiro-Inositol <=> 1-Keto-D-chiro-inositol. 1D-chiro-Inositol + NAD+ <=> 1-Keto-D-chiro-inositol + NADH + H+ (R09951, EC 1.1.1.369). Catalysed by myo-inositol 2-dehydrogenase / D-chiro-inositol 1-dehydrogenase: CLL_A1305.
- scyllo-Inositol <=> 2,4,6/3,5-Pentahydroxycyclohexanone. scyllo-Inositol + NADP+ <=> 2,4,6/3,5-Pentahydroxycyclohexanone + NADPH + H+ (R09954, EC 1.1.1.-). Catalysed by scyllo-inositol 2-dehydrogenase (NADP+): CLL_A0700.
- 2-Amino-2-deoxy-D-gluconate <=> D-Glucosaminate-6-phosphate. 2-Amino-2-deoxy-D-gluconate + Protein N(pi)-phospho-L-histidine <=> D-Glucosaminate-6-phosphate + Protein histidine (R10407, EC 2.7.1.203). Catalysed by D-glucosaminate PTS system EIIC component: CLL_A3358.

Modules complete in this genome:
- Pentose phosphate pathway, non-oxidative phase, fructose-6P => ribose-5P (M00007)
- Phosphate acetyltransferase-acetate kinase pathway, acetyl-CoA => acetate (M00579)
- Sulfur reduction, sulfur => sulfide (M00986)

Related pathways:
- Glycolysis / Gluconeogenesis; Citrate cycle (TCA cycle); Pentose phosphate pathway; Fructose and mannose metabolism; Ascorbate and aldarate metabolism; Purine metabolism; Glycine, serine and threonine metabolism; Lysine biosynthesis; Lysine degradation; Tyrosine metabolism; Phenylalanine metabolism; Benzoate degradation; Inositol phosphate metabolism; Pyruvate metabolism; Chloroalkane and chloroalkene degradation; Glyoxylate and dicarboxylate metabolism; Methane metabolism; Carbon fixation by Calvin cycle; Other carbon fixation pathways; Vitamin B6 metabolism; Nicotinate and nicotinamide metabolism; Nitrogen metabolism; Sulfur metabolism
